Others in Salmonella enterica subsp enterica serovar Montevideo str IA 2010008286
Subsystem of AGORA2 Salmonella enterica subsp enterica serovar Montevideo str IA 2010008286, a genome-scale metabolic model of Salmonella enterica subsp enterica serovar Montevideo str IA 2010008286, version 2.01. It holds 5 reactions and 6 genes.

reaction | equation | compartment | EC | gene rule | PMID
Carnityl-CoA dehydratse | L-Carnitinyl-CoA <=> crotonobetainyl-CoA + Water | cytosol | 4.2.1.149 | SEEM8286_RS25945 | -
2,3-dihydroxybenzoate adenylate synthase | 2,3-Dihydroxybenzoate + ATP + proton => (2,3-Dihydroxybenzoyl)adenylate + Diphosphate | cytosol | 2.7.7.58 | SEEM8286_RS33935 | -
NADPH protein-disulfide oxidoreductase | Nicotinamide adenine dinucleotide phosphate + Protein dithiol <=> proton + Nicotinamide adenine dinucleotide phosphate - reduced + Protein disulfide | cytosol | - | SEEM8286_RS24270 | -
Tricarballylate oxidase | Ubiquinone-8 + Tricarballylate => cis-Aconitate + Ubiquinol-8 | cytosol | - | SEEM8286_RS34365 and SEEM8286_RS34370 | -
Peptide-methionine thioredoxin-disulfide S-oxidoreductase | Water + Peptide-L-methionine + Oxidized thioredoxin <=> Peptide-L-methionine (R)-S-oxide + Reduced thioredoxin | cytosol | - | SEEM8286_RS40540 | -

Genes: SEEM8286_RS25945, SEEM8286_RS33935, SEEM8286_RS24270, SEEM8286_RS34365, SEEM8286_RS34370, SEEM8286_RS40540